Thiamine metabolism in Saccharomyces cerevisiae S288C
Subsystem of The Consensus Genome-Scale Metabolic Model of Yeast (hongzhonglu/digital_cell_course), a genome-scale metabolic model of Saccharomyces cerevisiae S288C. It holds 13 reactions and 9 genes.

1. thiamine diphosphokinase, EC 2.7.6.2
   ATP + thiamine → AMP + H+ + TDP  (cytoplasm)
   Genes: THI80

2. thiamine-diphosphate kinase, EC 2.7.6.2
   ATP + TDP → ADP + thiamine(1+) triphosphate(4-)  (cytoplasm)
   Genes: THI80

3. 4-amino-5-hydroxymethyl-2-methylpyrimidine synthetase
   5'-phosphoribosyl-5-aminoimidazole → 4-amino-5-hydroxymethyl-2-methylpyrimidine + glycolaldehyde + H+ + phosphate  (cytoplasm)
   Genes: THI5
   Note: model.S(601,2491) curated (PR #222)

4. hydroxymethylpyrimidine kinase (ATP), EC 2.7.1.49, 2.7.4.7
   4-amino-5-hydroxymethyl-2-methylpyrimidine + ATP → 4-amino-2-methyl-5-phosphomethylpyrimidine + ADP + H+  (cytoplasm)
   Genes: THI20 or THI21 or THI22

5. phosphomethylpyrimidine kinase, EC 2.7.1.49, 2.7.4.7
   4-amino-2-methyl-5-phosphomethylpyrimidine + ATP → 4-amino-2-methyl-5-diphosphomethylpyrimidine + ADP  (cytoplasm)
   Genes: THI20 or THI21 or THI22
   Evidence: PMID 10383756

6. thiamine-phosphate diphosphorylase, EC 2.5.1.3, 2.7.1.50
   4-amino-2-methyl-5-diphosphomethylpyrimidine + 4-methyl-5-(2-phosphonooxyethyl)thiazole + H+ → diphosphate + TMP  (cytoplasm)
   Genes: THI6

7. thiamine-phosphate kinase
   ATP + TMP → ADP + TDP  (cytoplasm)

8. thiaminase
   H2O + thiamine → 4-amino-5-hydroxymethyl-2-methylpyrimidine + 5-(2-hydroxyethyl)-4-methylthiazole + H+  (cytoplasm)

9. thiazole phosphate synthesis (ribose 5-phosphate)
   H+ + L-cysteine + L-glycine + O-acetyl-L-homoserine + ribose-5-phosphate → 4-methyl-5-(2-phosphonooxyethyl)thiazole + acetate + ammonium + carbon dioxide + gamma-aminobutyrate + 3 H2O + pyruvate  (cytoplasm)

10. thiazole phosphate synthesis (xylulose 5-phosphate)
   D-xylulose 5-phosphate + H+ + L-cysteine + L-glycine + O-acetyl-L-homoserine → 4-methyl-5-(2-phosphonooxyethyl)thiazole + acetate + ammonium + carbon dioxide + gamma-aminobutyrate + 3 H2O + pyruvate  (cytoplasm)

11. L-cysteine:sulfur-acceptor sulfurtransferase, EC 2.8.1.7
   (sulfur carrier)-H + L-cysteine ⇌ L-alanine + (sulfur carrier)-SH  (mitochondrion)
   Genes: NFS1
   Note: added after new annotation (PR #142)

12. Thiamine thiazole synthase (Thiazole biosynthetic enzyme)
   L-glycine + NAD + Sulfur donor ⇌ 3 H2O + nicotinamide + ADP-5-ethyl-4-methylthiazole-2-carboxylate  (cytoplasm)
   Genes: THI4
   Note: added after new annotation (PR #142) | MetaNetX ID curated (PR #220)

13. farnesyl diphosphatase, EC 3.1.7.6
   farnesyl diphosphate + H2O → diphosphate + farnesol  (cytoplasm)
   Genes: PHO8
   Note: New rxns from databases curation (PR #304)